One subsystem of Path2Models BMID000000141041, a genome-scale metabolic model of Scheffersomyces stipitis (strain ATCC 58785 / CBS 6054 / NBRC 10063 / NRRL Y-11545): 1 reaction and 2 genes.
The model assigns no subsystems; reactions are grouped by the KEGG pathway of their KEGG reaction, so a group may be only a fragment of its pathway. Arrows are two-way because the pipeline did not curate directions.

1. Aldehyde:NAD+ oxidoreductase, EC 1.2.1.3
   H2O + perillyl aldehyde + NAD(+) ⇌ 2 H(+) + NADH(2-) + perillate  (intracellular)
   Genes: ALD7 or ALD5

Genes: ALD7, ALD5

Subsystem: Limonene and pinene degradation